Two-component system - Methanosarcina mazei Tuc01
KEGG pathway mmaz02020
Organism: Methanosarcina mazei Tuc01 (Prokaryotes > Archaea > Methanobacteriota > Methanosarcina)
Projected from a reference pathway through KEGG orthologs, so not all of it need apply to this organism.
Only part of this genome's gene assignments is listed here.
Class: Environmental Information Processing > Signal transduction

Two-component signal transduction systems enable bacteria to sense, respond, and adapt to changes in their environment or in their intracellular state. Each two-component system consists of a sensor protein-histidine kinase (HK) and a response regulator (RR). In the prototypical two-component pathway, the sensor HK phosphorylates its own conserved His residue in response to a signal(s) in the environment. Subsequently, the phosphoryl group of HK is transferred onto a specific Asp residue on the RR. The activated RR can then effect changes in cellular physiology, often by regulating gene expression. Two-component pathways thus often enable cells to sense and respond to stimuli by inducing changes in transcription.

Interactions and regulation (reference wiring, genes placed by orthology)
* The complex of MmTuc01_0336 [cheA]/MmTuc01_1372 [cheA] + MmTuc01_0341 [mcp]/MmTuc01_1376 [mcp] + MmTuc01_1377 [cheW] activates MmTuc01_1374 [cheY] and MmTuc01_0337 [cheB]/MmTuc01_1373 [cheB] by phosphorylation.
* MmTuc01_0337 [cheB]/MmTuc01_1373 [cheB] inhibits MmTuc01_0341 [mcp]/MmTuc01_1376 [mcp] by demethylation.
* MmTuc01_0333 [cheR]/MmTuc01_1371 [cheR] activates MmTuc01_0341 [mcp]/MmTuc01_1376 [mcp] by methylation.

Genes
* MmTuc01_2693: NAD-dependent malic enzyme [K00027; EC 1.1.1.38]
* MmTuc01_0333: Chemotaxis protein methyltransferase CheR [K00575; EC 2.1.1.80]
* MmTuc01_1371: Chemotaxis protein methyltransferase CheR [K00575; EC 2.1.1.80]
* MmTuc01_0896: Beta-ketoacyl synthase/thiolase [K00626; EC 2.3.1.9]
* MmTuc01_1221: UDP-N-acetylglucosamine 2-epimerase [K01791; EC 5.1.3.14]
* MmTuc01_0995: Glutamine synthetase type I [K01915; EC 6.3.1.2]
* MmTuc01_3285: Glutamine synthetase type I [K01915; EC 6.3.1.2]
* MmTuc01_1204: UDP-glucose dehydrogenase [K02472; EC 1.1.1.336]
* MmTuc01_0341: methyl-accepting chemotaxis protein [K03406]
* MmTuc01_1376: Methyl-accepting chemotaxis protein [K03406]
* MmTuc01_0336: Signal transduction histidine kinase CheA [K03407; EC 2.7.13.3]
* MmTuc01_1372: Signal transduction histidine kinase CheA [K03407; EC 2.7.13.3]
* MmTuc01_1377: Positive regulator of CheA protein activity (CheW) [K03408]
* MmTuc01_0337: Chemotaxis response regulator protein-glutamate methylesterase CheB [K03412; EC 3.1.1.61, 3.5.1.44]
* MmTuc01_1373: Chemotaxis response regulator protein-glutamate methylesterase CheB [K03412; EC 3.1.1.61, 3.5.1.44]
* MmTuc01_1374: Chemotaxis regulator [K03413]
* MmTuc01_1927: Triphosphoribosyl-dephospho-CoA synthetase [K05966; EC 2.4.2.52]
* MmTuc01_0961: Flagella protein FlaI [K07332]
* MmTuc01_2569: hypothetical protein [K13533; EC 2.7.13.3]
* MmTuc01_3301: hypothetical protein [K14205; EC 2.3.2.3]
